One subsystem of AGORA2 Escherichia albertii TW07627, a genome-scale metabolic model of Escherichia albertii TW07627, version 2.01: 26 reactions and 41 genes.

- CO2 + NADH + Succinyl-CoA → 2-Oxoglutarate + CoA + NAD+ in the cytosol. 2-Oxogluterate synthase (EC 1.2.4.2, 1.8.1.4, 2.3.1.61), encoded by 502347.3.peg.210 or 502347.3.peg.211 or 502347.3.peg.311 or 502347.3.peg.312 or 502347.3.peg.313.
- D-Glyceraldehyde + H+ + NADH ⇌ Glycerol + NAD+ in the cytosol. alcohol dehydrogenase (glycerol) (EC 1.1.1.1), encoded by g.1841.peg.1809 or g.1841.peg.3037 or g.1841.peg.4673 or g.1841.peg.4602 or g.1841.peg.3072 or g.1841.peg.1935.
- H2O + (S)-lactaldehyde + NAD+ → 2 H+ + L-lactate + NADH in the cytosol. Lactaldehyde Dehydrogenase (EC 1.2.1.22), encoded by g.1841.peg.3197.
- L-lactate → Acetaldehyde + Formate in the cytosol. S lactate acetaldehyde lyase formate forming, encoded by g.1841.peg.3098.
- Acetaldehyde + CoA + NAD+ ⇌ Acetyl-CoA + H+ + NADH in the cytosol. acetaldehyde dehydrogenase (acetylating) (EC 1.2.1.10), encoded by g.1841.peg.1809.
- Acetyl-CoA + Carboxybiotin-carboxyl-carrier protein → Holocarboxylase (biotin covalent bound to Lys residue of apoC) + Malonyl-CoA in the cytosol. Acetyl-CoA:carbon-dioxide ligase (ADP-forming) (EC 6.4.1.2), encoded by (g.1841.peg.2962) and (g.1841.peg.272).
- Acetyl-CoA + phosphate ⇌ Acetyl phosphate + CoA in the cytosol. phosphotransacetylase (EC 2.3.1.8), encoded by g.1841.peg.978.
- Acetate + ATP ⇌ Acetyl phosphate + ADP in the cytosol. acetate kinase (EC 2.7.2.1), encoded by ((g.1841.peg.409 or g.1841.peg.4087)) or ((g.1841.peg.4087)).
- Acetyl phosphate + H2O → Acetate + H+ + phosphate in the cytosol. acylphosphatase (2) (EC 3.6.1.7), encoded by g.1841.peg.2928.
- Acetate + Diphosphate → Acetyl phosphate + phosphate in the cytosol. Pyrophosphate:acetate phosphotransferase, encoded by g.1841.peg.2636.
- Formate + H+ → CO2 + Hydrogen in the cytosol. Formate-hydrogen lyase (EC 1.2.1.2, 1.12.1.2), no gene assigned.
- 2 Ferricytochrome c + L-lactate → 2 Ferrocytochrome C + 2 H+ + Pyruvate in the cytosol. L-Lactate dehydrogenase, irreversible, encoded by g.1841.peg.3898.
- D-lactate + NAD+ ⇌ H+ + NADH + Pyruvate in the cytosol. D-Lactate Dehydrogenase (EC 1.1.1.28), encoded by ((g.1841.peg.1224 or g.1841.peg.719)) or ((g.1841.peg.719 or g.1841.peg.1224)).
- CoA + Pyruvate → Acetyl-CoA + Formate in the cytosol. pyruvate formate lyase (EC 2.3.1.54), encoded by ((g.1841.peg.4303 or g.1841.peg.4437 or g.1841.peg.4060 or g.1841.peg.4566 or g.1841.peg.2829)) or ((g.1841.peg.2847 or g.1841.peg.4806 or g.1841.peg.4577)).
- H2O + Pyruvate + Ubiquinone-8 → Acetate + CO2 + Ubiquinol-8 in the cytosol. pyruvate oxidase (EC 1.2.2.2), encoded by g.1841.peg.2778.
- L-lactate + Ubiquinone-8 → Pyruvate + Ubiquinol-8 in the cytosol. L-Lactate dehydrogenase (ubiquinone) (EC 1.1.2.3), encoded by g.1841.peg.3898.
- L-lactate + Menaquinone 8 → Menaquinol 8 + Pyruvate in the cytosol. L-Lactate dehydrogenase (menaquinone) (EC 1.1.2.3), encoded by g.1841.peg.3898.
- glycolaldehyde + H+ + NADH ⇌ 1,2-Ethanediol + NAD+ in the cytosol. Lactaldehyde reductase (glycolaldehyde), encoded by g.1841.peg.926.
- glycerone + Phosphoenolpyruvate → Dihydroxyacetone phosphate + Pyruvate in the cytosol. Dihydroxyacetone phosphotransferase (EC 2.7.1.121), encoded by ((g.1841.peg.3154)) or ((g.1841.peg.3154)) or ((g.1841.peg.3154)) or ((g.1841.peg.4398 or g.1841.peg.3324)) or ((g.1841.peg.3154)).
- Dihydroxyacetone phosphate → methylglyoxal + phosphate in the cytosol. Methylglyoxal Synthase (EC 4.2.3.3), encoded by g.1841.peg.2352.
- Reduced glutathione + methylglyoxal → (R)-S-lactoylglutathionate(1-) in the cytosol. Lactoylglutathione Lyase (EC 4.4.1.5), encoded by g.1841.peg.1767.
- H2O + (R)-S-lactoylglutathionate(1-) → Reduced glutathione + H+ + D-lactate in the cytosol. Hydroxyacylglutathione Hydrolase (EC 3.1.2.6), encoded by g.1841.peg.2739.
- 2 Ferricytochrome c + D-lactate → 2 Ferrocytochrome C + 2 H+ + Pyruvate in the cytosol. D-Lactate dehydrogenase irreversible (EC 1.1.2.4, 1.1.2.5), encoded by g.1841.peg.719 or g.1841.peg.1224.
- D-lactate + Ubiquinone-8 → Pyruvate + Ubiquinol-8 in the cytosol. D-lactate dehydrogenase (EC 1.1.2.4), encoded by g.1841.peg.1224 or g.1841.peg.719.
- CO2 + H2O + Phosphoenolpyruvate → H+ + Oxaloacetate + phosphate in the cytosol. phosphoenolpyruvate carboxylase (EC 4.1.1.31), encoded by g.1841.peg.4623.
- Oxaloacetate + Diphosphate → CO2 + Phosphoenolpyruvate + phosphate in the cytosol. Pyrophosphate:oxaloacetate carboxy-lyase (transphosphorylating), encoded by g.1841.peg.4027.

Subsystem: Pyruvate metabolism